Cardiolipin Biosynthesis CL(i-12:0/i-21:0/18:2(9Z,11Z)/i-17:0) (SMP0053982, PW054890)

Organism: Homo sapiens
Category: Disease

Description:
Cardiolipin (CL) is an important component of the inner mitochondrial membrane where it constitutes about 20% of the total lipid composition. It is essential for the optimal function of numerous enzymes that are involved in mitochondrial energy metabolism. (Wikipedia) Cardiolipin biosynthesis occurs mainly in the mitochondria, but there also exists an alternative synthesis route for CDP-diacylglycerol that takes place in the endoplasmic reticulum. This second route may supplement this pathway. All membrane-localized enzymes are coloured dark green in the image. First, dihydroxyacetone phosphate (or glycerone phosphate) from glycolysis is used by the cytosolic enzyme glycerol-3-phosphate dehydrogenase [NAD(+)] to synthesize sn-glycerol 3-phosphate. Second, the mitochondrial outer membrane enzyme glycerol-3-phosphate acyltransferase esterifies an acyl-group to the sn-1 position of sn-glycerol 3-phosphate to form 1-acyl-sn-glycerol 3-phosphate (lysophosphatidic acid or LPA). Third, the enzyme 1-acyl-sn-glycerol-3-phosphate acyltransferase converts LPA into phosphatidic acid (PA or 1,2-diacyl-sn-glycerol 3-phosphate) by esterifying an acyl-group to the sn-2 position of the glycerol backbone. PA is then transferred to the inner mitochondrial membrane to continue cardiolipin synthesis. Fourth, magnesium-dependent phosphatidate cytidylyltransferase catalyzes the conversion of PA into CDP-diacylglycerol. Fifth, CDP-diacylglycerol--glycerol-3-phosphate 3-phosphatidyltransferase synthesizes phosphatidylglycerophosphate (PGP). Sixth, phosphatidylglycerophosphatase and protein-tyrosine phosphatase dephosphorylates PGP to form phosphatidylglycerol (PG). Last, cardiolipin synthase catalyzes the synthesis of cardiolipin by transferring a phosphatidyl group from a second CDP-diacylglycerol to PG. It requires a divalent metal cation cofactor. Newly synthesized cardiolipins undergo remodeling, a process carried out by the enzyme tafazzin. A mutated tafazzin gene disrupts this post-synthetic remodeling and causes Barth syndrome (BTHS), an X-linked human disease (PMID: 16973164). BTHS patients seem to lack acyl specificity and consequently, many potential cardiolipin species can exist (PMID: 16226238).

Proteins:
Phosphatidate cytidylyltransferase 2 (CDS2, O95674); Cardiolipin synthase (CRLS1, Q9UJA2); CDP-diacylglycerol--glycerol-3-phosphate 3-phosphatidyltransferase, mitochondrial (PGS1, Q32NB8); Glycerol-3-phosphate acyltransferase 1, mitochondrial (GPAM, Q9HCL2); Glycerol-3-phosphate dehydrogenase [NAD(+)], cytoplasmic (GPD1, P21695); Phosphatidylglycerophosphatase and protein-tyrosine phosphatase 1 (PTPMT1, Q8WUK0); 1-acyl-sn-glycerol-3-phosphate acyltransferase epsilon (AGPAT5, Q9NUQ2)

Metabolites:
CDP-DG(18:2(9Z,11Z)/i-17:0); CDP-DG(i-12:0/i-21:0); CL(i-12:0/i-21:0/18:2(9Z,11Z)/i-17:0); Coenzyme A; Cytidine monophosphate; Cytidine triphosphate; Dihydroxyacetone phosphate; Glycerol 3-phosphate; Hydrogen Ion; Isododecanoyl-CoA; Isoheneicosanoyl-CoA; LPA(i-12:0/0:0); NAD; NADH; PA(i-12:0/i-21:0); PG(i-12:0/i-21:0); PGP(i-12:0/i-21:0); Phosphate; Pyrophosphate; Water

Steps:
1. NADH + Dihydroxyacetone phosphate + Hydrogen Ion => NAD + Glycerol 3-phosphate; catalyst: Glycerol-3-phosphate dehydrogenase [NAD(+)], cytoplasmic (GPD1)
2. Isododecanoyl-CoA + Glycerol 3-phosphate => Coenzyme A + LPA(i-12:0/0:0); catalyst: Glycerol-3-phosphate acyltransferase 1, mitochondrial (GPAM)
3. LPA(i-12:0/0:0) + Isoheneicosanoyl-CoA => Coenzyme A + PA(i-12:0/i-21:0); catalyst: 1-acyl-sn-glycerol-3-phosphate acyltransferase epsilon (AGPAT5)
4. Cytidine triphosphate + PA(i-12:0/i-21:0) => CDP-DG(i-12:0/i-21:0) + Pyrophosphate; catalyst: Phosphatidate cytidylyltransferase 2 (CDS2); EC 2.7.7.41
5. CDP-DG(i-12:0/i-21:0) + Glycerol 3-phosphate => Cytidine monophosphate + PGP(i-12:0/i-21:0); catalyst: CDP-diacylglycerol--glycerol-3-phosphate 3-phosphatidyltransferase, mitochondrial (PGS1); EC 2.7.8.5
6. Water + PGP(i-12:0/i-21:0) => Phosphate + PG(i-12:0/i-21:0); catalyst: Phosphatidylglycerophosphatase and protein-tyrosine phosphatase 1 (PTPMT1)
7. CDP-DG(18:2(9Z,11Z)/i-17:0) + PG(i-12:0/i-21:0) => Cytidine monophosphate + CL(i-12:0/i-21:0/18:2(9Z,11Z)/i-17:0); catalyst: Cardiolipin synthase (CRLS1)

Linked pathways:
Glycolysis via Dihydroxyacetone phosphate

References:
PMID 16678169, PMID 21173190, PMID 22409430, PMID 18238778, PMID 16460752, PMID 24549054, PMID 7772607, PMID 14702039, PMID 17974005